Cardiolipin Biosynthesis CL(12:0/17:0/i-20:0/a-21:0) (SMP0191064, PW192756)

Organism: Homo sapiens
Category: Metabolite Pathway / Metabolic

Description
Cardiolipin (CL) is an important component of the inner mitochondrial membrane where it constitutes about 20% of the total lipid composition. It is essential for the optimal function of numerous enzymes that are involved in mitochondrial energy metabolism (Wikipedia). Cardiolipin biosynthesis occurs mainly in the mitochondria, but there also exists an alternative synthesis route for CDP-diacylglycerol that takes place in the endoplasmic reticulum. This second route may supplement this pathway. All membrane-localized enzymes are coloured dark green in the image. First, dihydroxyacetone phosphate (or glycerone phosphate) from glycolysis is used by the cytosolic enzyme glycerol-3-phosphate dehydrogenase [NAD(+)] to synthesize sn-glycerol 3-phosphate. Second, the mitochondrial outer membrane enzyme glycerol-3-phosphate acyltransferase esterifies an acyl-group to the sn-1 position of sn-glycerol 3-phosphate to form 1-acyl-sn-glycerol 3-phosphate (lysophosphatidic acid or LPA). Third, the enzyme 1-acyl-sn-glycerol-3-phosphate acyltransferase converts LPA into phosphatidic acid (PA or 1,2-diacyl-sn-glycerol 3-phosphate) by esterifying an acyl-group to the sn-2 position of the glycerol backbone. PA is then transferred to the inner mitochondrial membrane to continue cardiolipin synthesis. Fourth, magnesium-dependent phosphatidate cytidylyltransferase catalyzes the conversion of PA into CDP-diacylglycerol. Fifth, CDP-diacylglycerol--glycerol-3-phosphate 3-phosphatidyltransferase synthesizes phosphatidylglycerophosphate (PGP). Sixth, phosphatidylglycerophosphatase and protein-tyrosine phosphatase dephosphorylates PGP to form phosphatidylglycerol (PG). Last, cardiolipin synthase catalyzes the synthesis of cardiolipin by transferring a phosphatidyl group from a second CDP-diacylglycerol to PG. It requires a divalent metal cation cofactor.

Reactions among these elements
1. Dihydroxyacetone phosphate + NADH => Glycerol 3-phosphate + NAD; catalysed by Glycerol-3-phosphate dehydrogenase [NAD(+)], cytoplasmic (GPD1)
2. Lauroyl-CoA + Glycerol 3-phosphate => Coenzyme A + LysoPA(12:0/0:0); catalysed by Glycerol-3-phosphate acyltransferase (GPAM), glycerol-3-phosphate acyltransferase

Proteins
Glycerol-3-phosphate dehydrogenase [NAD(+)], cytoplasmic (GPD1, P21695); 1-Acyl-sn-glycerol-3-phosphate acyltransferase epsilon (AGPAT5, Q9NUQ2); Phosphatidate cytidylyltransferase 2 (CDS2, O95674); CDP-diacylglycerol--glycerol-3-phosphate 3-phosphatidyltransferase, mitochondrial (PGS1, Q32NB8); Phosphatidylglycerophosphatase and protein-tyrosine phosphatase 1 (PTPMT1, Q8WUK0); Cardiolipin synthase (CRLS1, Q9UJA2); Glycerol-3-phosphate acyltransferase

Genes in the diagram
GPAM

Metabolites
CDP-DG(i-20:0/a-21:0); Coenzyme A; Cytidine monophosphate; Cytidine triphosphate; Dihydroxyacetone phosphate; Glycerol 3-phosphate; Heptadecanoyl-CoA; Hydrogen Ion; Lauroyl-CoA; LysoPA(12:0/0:0); NAD; NADH; PG(16:0/16:0); Phosphate; Pyrophosphate; Water

References
PMID 16678169, PMID 21173190, PMID 22409430, PMID 16460752, PMID 24549054, PMID 7772607, PMID 14702039, PMID 17974005